1574263.0 (lanl/friendlyNets): Fructose and mannose metabolism
Organism: Candidatus Stoquefichus sp. KLE1796
11 reactions and 14 genes.
The model file names no subsystems; reactions are grouped by the subsystem or pathway that their identifiers have in BiGG, VMH, KEGG or MetaCyc, so a group may be only a fragment of its pathway.

1. Protein-N(pai)-phosphohistidine:sugar N(pai)-phosphotransferase, EC 2.7.1.69
   L-Sorbose + Protein N-pros-phosphohistidine <=> L-Sorbose 1P + Protein histidine  (cytosol)
   Genes: WP_050636844.1 or WP_050638012.1 or WP_050637455.1 or WP_050637818.1

2. rxn02313, EC 1.1.1.-
   NADPH + H+ + L-Sorbose 1P <=> Sorbitol 6-phosphate + NADP  (cytosol)
   Genes: WP_050635333.1

3. ATP:D-fructose-1-phosphate 6-phosphotransferase, EC 2.7.1.56
   ATP + D-fructose-1-phosphate => ADP + H+ + D-fructose-1,6-bisphosphate  (cytosol)
   Genes: WP_050638106.1 and (WP_050638106.1 or WP_050635332.1 or WP_050637010.1)

4. D-allulose-6-phosphate 3-epimerase, EC 5.1.3.-
   Allulose 6-phosphate <=> H+ + D-fructose-6-phosphate  (cytosol)
   Genes: WP_050638216.1

5. D-Fructose 1-phosphate D-glyceraldehyde-3-phosphate-lyase, EC 4.1.2.13
   D-fructose-1-phosphate <=> D-Glyceraldehyde + Glycerone-phosphate  (cytosol)
   Genes: WP_050637989.1

6. L-Rhamnulose-1-phosphate lactaldehyde-lyase, EC 4.1.2.19
   L-Rhamnulose 1-phosphate <=> Glycerone-phosphate + L-Lactaldehyde  (cytosol)
   Genes: WP_050636396.1

7. L-Rhamnose ketol-isomerase, EC 5.3.1.14
   L-Rhamnose <=> L-Rhamnulose  (cytosol)
   Genes: WP_050636395.1

8. ATP:L-rhamnulose 1-phosphotransferase, EC 2.7.1.5
   L-Rhamnulose + ATP => L-Rhamnulose 1-phosphate + ADP + H+  (cytosol)
   Genes: WP_050636394.1

9. L-Rhamnose ketol-isomerase, EC 5.3.1.14
   beta-L-Rhamnose <=> L-Rhamnulose  (cytosol)
   Genes: WP_050636395.1

10. L-Rhamnose ketol-isomerase, EC 5.3.1.14
   alpha-L-Rhamnose <=> L-Rhamnulose  (cytosol)
   Genes: WP_050636395.1

11. D-Mannose 6-phosphate 1,6-phosphomutase, EC 5.4.2.8
   D-mannose-6-phosphate <=> D-Mannose1-phosphate  (cytosol)
   Genes: WP_050637742.1

Genes: WP_050636844.1, WP_050638012.1, WP_050637455.1, WP_050637818.1, WP_050638106.1, WP_050635332.1, WP_050637010.1, WP_050638216.1, WP_050636394.1, WP_050635333.1, WP_050637989.1, WP_050636395.1, WP_050636396.1, WP_050637742.1